Metabolic pathways - Helicobacter mustelae (part 2 of 4)
KEGG pathway hms01100
Organism: Helicobacter mustelae (Prokaryotes > Bacteria > Campylobacterota > Helicobacter)
Projected from a reference pathway through KEGG orthologs, so not all of it need apply to this organism.

UDP-ManNAc3NAcA biosynthesis, UDP-GlcNAc => UDP-ManNAc3NAcA (module M01035, complete in this genome):
Step 3: UDP-2-acetamido-2-deoxy-alpha-D-ribo-hex-3-uluronate <=> UDP-2-acetamido-3-amino-2,3-dideoxy-alpha-D-glucuronate. UDP-2-acetamido-2-deoxy-alpha-D-ribo-hex-3-uluronate + L-Glutamate <=> UDP-2-acetamido-3-amino-2,3-dideoxy-alpha-D-glucuronate + 2-Oxoglutarate (R10141, EC 2.6.1.98). Catalysed by UDP-2-acetamido-2-deoxy-ribo-hexuluronate aminotransferase: HMU06610.
Step 4: UDP-2-acetamido-3-amino-2,3-dideoxy-alpha-D-glucuronate <=> UDP-2,3-diacetamido-2,3-dideoxy-alpha-D-glucuronate. Acetyl-CoA + UDP-2-acetamido-3-amino-2,3-dideoxy-alpha-D-glucuronate <=> CoA + UDP-2,3-diacetamido-2,3-dideoxy-alpha-D-glucuronate (R10100, EC 2.3.1.201). Catalysed by UDP-2-acetamido-3-amino-2,3-dideoxy-glucuronate N-acetyltransferase: HMU06620.
Step 5: UDP-2,3-diacetamido-2,3-dideoxy-alpha-D-glucuronate <=> UDP-2,3-diacetamido-2,3-dideoxy-alpha-D-mannuronate (R09600, EC 5.1.3.23). Catalysed by UDP-GlcNAc3NAcA epimerase: HMU06640.

Adenine ribonucleotide biosynthesis, IMP => ADP,ATP (module M00049, complete in this genome):
Step 1: IMP <=> N6-(1,2-Dicarboxyethyl)-AMP. GTP + IMP + L-Aspartate <=> GDP + Orthophosphate + N6-(1,2-Dicarboxyethyl)-AMP (R01135, EC 6.3.4.4). Catalysed by adenylosuccinate synthase: purA (HMU02050).
Step 2: N6-(1,2-Dicarboxyethyl)-AMP <=> AMP. N6-(1,2-Dicarboxyethyl)-AMP <=> Fumarate + AMP (R01083, EC 4.3.2.2). Catalysed by adenylosuccinate lyase: purB (HMU12500).
Step 3: AMP <=> ADP. ATP + AMP <=> 2 ADP (R00127, EC 2.7.4.3). Catalysed by adenylate kinase: adk (HMU06220).
Step 4: ADP <=> ATP. ATP + NDP <=> ADP + Nucleoside triphosphate (R00331, EC 2.7.4.6). Catalysed by nucleoside-diphosphate kinase: ndk.

CMP-KDO biosynthesis, ribulose-5P => CMP-KDO (module M00063, complete in this genome):
Step 1: D-Ribulose 5-phosphate <=> D-Arabinose 5-phosphate. D-Arabinose 5-phosphate <=> D-Ribulose 5-phosphate (R01530, EC 5.3.1.13). Catalysed by arabinose-5-phosphate isomerase: kpsF (HMU00360).
Step 2: D-Arabinose 5-phosphate <=> 3-Deoxy-D-manno-octulosonate 8-phosphate. 3-Deoxy-D-manno-octulosonate 8-phosphate + Orthophosphate <=> Phosphoenolpyruvate + D-Arabinose 5-phosphate + H2O (R03254, EC 2.5.1.55). Catalysed by 2-dehydro-3-deoxyphosphooctonate aldolase (KDO 8-P synthase): kdsA (HMU01620).
Step 3: 3-Deoxy-D-manno-octulosonate 8-phosphate <=> 3-Deoxy-D-manno-octulosonate. 3-Deoxy-D-manno-octulosonate 8-phosphate + H2O <=> 3-Deoxy-D-manno-octulosonate + Orthophosphate (R03350, EC 3.1.3.45). Catalysed by 3-deoxy-D-manno-octulosonate 8-phosphate phosphatase (KDO 8-P phosphatase): kdsC (HMU11530).
Step 4: 3-Deoxy-D-manno-octulosonate <=> CMP-3-deoxy-D-manno-octulosonate. CTP + 3-Deoxy-D-manno-octulosonate <=> Diphosphate + CMP-3-deoxy-D-manno-octulosonate (R03351, EC 2.7.7.38). Catalysed by 3-deoxy-manno-octulosonate cytidylyltransferase (CMP-KDO synthetase): kdsB (HMU00780).

Entner-Doudoroff pathway, glucose-6P => glyceraldehyde-3P + pyruvate (module M00008, complete in this genome):
Step 1: beta-D-Glucose 6-phosphate <=> D-Glucono-1,5-lactone 6-phosphate. beta-D-Glucose 6-phosphate + NADP+ <=> D-Glucono-1,5-lactone 6-phosphate + NADPH + H+ (R02736, EC 1.1.1.363, 1.1.1.49). Catalysed by glucose-6-phosphate 1-dehydrogenase: zwf (HMU04960).
Step 2: D-Glucono-1,5-lactone 6-phosphate <=> 6-Phospho-D-gluconate. D-Glucono-1,5-lactone 6-phosphate + H2O <=> 6-Phospho-D-gluconate (R02035, EC 3.1.1.31). Catalysed by 6-phosphogluconolactonase: pgl (HMU04970).
Step 3: 6-Phospho-D-gluconate <=> 2-Dehydro-3-deoxy-6-phospho-D-gluconate. 6-Phospho-D-gluconate <=> 2-Dehydro-3-deoxy-6-phospho-D-gluconate + H2O (R02036, EC 4.2.1.12). Catalysed by phosphogluconate dehydratase: edd (HMU04950).
Step 4: 2-Dehydro-3-deoxy-6-phospho-D-gluconate <=> D-Glyceraldehyde 3-phosphate + Pyruvate (R05605, EC 4.1.2.14). Catalysed by 2-dehydro-3-deoxyphosphogluconate aldolase / (4S)-4-hydroxy-2-oxoglutarate aldolase: eda (HMU04940).

Leucine biosynthesis, 2-oxoisovalerate => 2-oxoisocaproate (module M00432, complete in this genome):
Step 1: 3-Methyl-2-oxobutanoic acid + Acetyl-CoA <=> alpha-Isopropylmalate. alpha-Isopropylmalate + CoA <=> Acetyl-CoA + 3-Methyl-2-oxobutanoic acid + H2O (R01213, EC 2.3.3.13). Catalysed by 2-isopropylmalate synthase: leuA (HMU10180).
Step 2: alpha-Isopropylmalate => (2R,3S)-3-Isopropylmalate. alpha-Isopropylmalate <=> 2-Isopropylmaleate + H2O (R03968, EC 4.2.1.33). Catalysed by 3-isopropylmalate/(R)-2-methylmalate dehydratase large subunit: leuC (HMU10160); 3-isopropylmalate/(R)-2-methylmalate dehydratase small subunit: leuD (HMU10150). Then: (2R,3S)-3-Isopropylmalate <=> 2-Isopropylmaleate + H2O (R04001, EC 4.2.1.33). Catalysed by 3-isopropylmalate/(R)-2-methylmalate dehydratase large subunit: leuC; 3-isopropylmalate/(R)-2-methylmalate dehydratase small subunit: leuD.
Step 3: (2R,3S)-3-Isopropylmalate <=> 4-Methyl-2-oxopentanoate. (2R,3S)-3-Isopropylmalate + NAD+ <=> (2S)-2-Isopropyl-3-oxosuccinate + NADH + H+ (R04426, EC 1.1.1.85). Catalysed by 3-isopropylmalate dehydrogenase: leuB (HMU10170). Then: 4-Methyl-2-oxopentanoate + CO2 <=> (2S)-2-Isopropyl-3-oxosuccinate (R01652). Non-enzymatic.

Fatty acid biosynthesis, initiation (module M00082, complete in this genome):
Step 1: Acetyl-CoA <=> Malonyl-CoA. ATP + Acetyl-CoA + HCO3- <=> ADP + Orthophosphate + Malonyl-CoA (R00742, EC 6.4.1.2). Catalysed by acetyl-CoA carboxylase, biotin carboxylase subunit: accC (HMU02350); acetyl-CoA carboxylase carboxyl transferase subunit alpha: accA (HMU05490); acetyl-CoA carboxylase carboxyl transferase subunit beta: accD (HMU01340); acetyl-CoA carboxylase biotin carboxyl carrier protein: accB (HMU02340).
Step 2: Malonyl-CoA <=> Malonyl-[acyl-carrier protein]. Malonyl-CoA + Acyl-carrier protein <=> CoA + Malonyl-[acyl-carrier protein] (R01626, EC 2.3.1.39). Catalysed by [acyl-carrier-protein] S-malonyltransferase: fabD (HMU14280).
Step 3: From the substrate of step 1: Acetyl-CoA <=> Acetyl-[acyl-carrier protein]. Reaction R01624. No gene is listed for this step.
Step 4: Acetyl-[acyl-carrier protein] + Malonyl-[acyl-carrier protein] <=> Acetoacetyl-[acp]. Acetyl-[acyl-carrier protein] + Malonyl-[acyl-carrier protein] <=> Acetoacetyl-[acp] + CO2 + Acyl-carrier protein (R04355, EC 2.3.1.179). Catalysed by 3-oxoacyl-[acyl-carrier-protein] synthase II: fabF (HMU05480).
* Alternative to steps 3-4: Acetyl-CoA + Malonyl-[acyl-carrier protein] <=> Acetoacetyl-[acp]. Acetyl-CoA + Malonyl-[acyl-carrier protein] <=> Acetoacetyl-[acp] + CoA + CO2 (R10707, EC 2.3.1.180). Catalysed by 3-oxoacyl-[acyl-carrier-protein] synthase III: fabH (HMU07430).

UDP-Glc biosynthesis, Glc => UDP-Glc (module M00549, complete in this genome):
Step 1: alpha-D-Glucose <=> alpha-D-Glucose 6-phosphate. ATP + alpha-D-Glucose <=> ADP + alpha-D-Glucose 6-phosphate (R01786, EC 2.7.1.2). Catalysed by glucokinase: glk (HMU04980).
Step 2: alpha-D-Glucose 6-phosphate <=> D-Glucose 1-phosphate. D-Glucose 1-phosphate <=> alpha-D-Glucose 6-phosphate (R00959, EC 5.4.2.2). Catalysed by phosphomannomutase / phosphoglucomutase: HMU13960.
Step 3: D-Glucose 1-phosphate <=> UDP-glucose. UTP + D-Glucose 1-phosphate <=> Diphosphate + UDP-glucose (R00289, EC 2.7.7.9). Catalysed by UTP--glucose-1-phosphate uridylyltransferase: galU (HMU03640).

Phosphatidylethanolamine (PE) biosynthesis, PA => PS => PE (module M00093, complete in this genome):
Step 1: Phosphatidate <=> CDP-diacylglycerol. CTP + Phosphatidate <=> Diphosphate + CDP-diacylglycerol (R01799, EC 2.7.7.41). Catalysed by phosphatidate cytidylyltransferase: cdsA (HMU07930).
Step 2: CDP-diacylglycerol <=> Phosphatidylserine. CDP-diacylglycerol + L-Serine <=> CMP + Phosphatidylserine (R01800, EC 2.7.8.8). Catalysed by CDP-diacylglycerol---serine O-phosphatidyltransferase: pssA (HMU02210).
Step 3: Phosphatidylserine <=> Phosphatidylethanolamine. Phosphatidylserine <=> Phosphatidylethanolamine + CO2 (R02055, EC 4.1.1.65). Catalysed by phosphatidylserine decarboxylase: HMU02200, psd (HMU12240).

Arginine biosynthesis, ornithine => arginine (module M00844, complete in this genome):
Step 1: Carbamoyl phosphate + L-Ornithine <=> L-Citrulline. Carbamoyl phosphate + L-Ornithine <=> Orthophosphate + L-Citrulline (R01398, EC 2.1.3.3). Catalysed by ornithine carbamoyltransferase: argF (HMU09970).
Step 2: L-Citrulline + L-Aspartate <=> N-(L-Arginino)succinate. ATP + L-Citrulline + L-Aspartate <=> AMP + Diphosphate + N-(L-Arginino)succinate (R01954, EC 6.3.4.5). Catalysed by argininosuccinate synthase: argG (HMU13820).
Step 3: N-(L-Arginino)succinate <=> L-Arginine + Fumarate. N-(L-Arginino)succinate <=> Fumarate + L-Arginine (R01086, EC 4.3.2.1). Catalysed by argininosuccinate lyase: argH (HMU08410).

Proline degradation, proline => glutamate (module M00970, complete in this genome):
Step 1: L-Proline <=> (S)-1-Pyrroline-5-carboxylate. L-Proline + Quinone <=> (S)-1-Pyrroline-5-carboxylate + Hydroquinone (R01253, EC 1.5.5.2). Catalysed by RHH-type transcriptional regulator, proline utilization regulon repressor / proline dehydrogenase / delta 1-pyrroline-5-carboxylate dehydrogenase: putA (HMU02150).
Step 2: (S)-1-Pyrroline-5-carboxylate <=> L-Glutamate 5-semialdehyde. L-Glutamate 5-semialdehyde <=> (S)-1-Pyrroline-5-carboxylate + H2O (R03314). Non-enzymatic.
Step 3: L-Glutamate 5-semialdehyde <=> L-Glutamate. L-Glutamate 5-semialdehyde + NADP+ + H2O <=> L-Glutamate + NADPH + H+ (R13148, EC 1.2.1.88). Catalysed by RHH-type transcriptional regulator, proline utilization regulon repressor / proline dehydrogenase / delta 1-pyrroline-5-carboxylate dehydrogenase: putA.

GDP-L-Fuc biosynthesis, GDP-Man => GDP-L-Fuc (module M01016, complete in this genome):
Step 1: GDP-mannose <=> GDP-4-dehydro-6-deoxy-D-mannose. GDP-mannose <=> GDP-4-dehydro-6-deoxy-D-mannose + H2O (R00888, EC 4.2.1.47). Catalysed by GDPmannose 4,6-dehydratase: gmd (HMU13180).
Step 2: GDP-4-dehydro-6-deoxy-D-mannose <=> GDP-L-fucose. GDP-L-fucose + NADP+ <=> GDP-4-dehydro-6-deoxy-D-mannose + NADPH + H+ (R05692, EC 1.1.1.271). Catalysed by GDP-L-fucose synthase: fcl (HMU00900).

Citrate cycle (TCA cycle, Krebs cycle) (module M00009, partly present):
Step 1: Acetyl-CoA + Oxaloacetate <=> Citrate. Reaction R00351 (gltA), as in step 1 of module M00010.
Step 2: Citrate <=> Isocitrate. Reaction R01325 (acnB), as in step 2 of module M00010. Then: Reaction R01900 (acnB), as in step 2 of module M00010. Alternatively: Reaction R01324 (acnB), as in step 2 of module M00010.
Step 3: Isocitrate <=> 2-Oxoglutarate. Reaction R01899 (icd), as in step 3 of module M00010. Then: Reaction R00268 (icd), as in step 3 of module M00010. Alternatively: Reaction R00267 (icd), as in step 3 of module M00010.
Step 4: 2-Oxoglutarate + Enzyme N6-(lipoyl)lysine => [Dihydrolipoyllysine-residue succinyltransferase] S-succinyldihydrolipoyllysine. Reaction R00621 then R03316 or R01700. No gene is listed for this step.
Step 5: [Dihydrolipoyllysine-residue succinyltransferase] S-succinyldihydrolipoyllysine => Succinyl-CoA + Enzyme N6-(dihydrolipoyl)lysine. Reaction R02570. No gene is listed for this step.
Step 6: Enzyme N6-(dihydrolipoyl)lysine <=> Enzyme N6-(lipoyl)lysine. Reaction R07618. No gene is listed for this step.
* Alternative to steps 4-5: 2-Oxoglutarate <=> Succinyl-CoA. 2 Reduced ferredoxin + Succinyl-CoA + CO2 + 2 H+ <=> 2 Oxidized ferredoxin + 2-Oxoglutarate + CoA (R01197, EC 1.2.7.11, 1.2.7.3). Catalysed by 2-oxoglutarate/2-oxoacid ferredoxin oxidoreductase subunit alpha: oorA (HMU04740); 2-oxoglutarate/2-oxoacid ferredoxin oxidoreductase subunit beta: oorB (HMU04730); 2-oxoglutarate ferredoxin oxidoreductase subunit delta: oorD (HMU04750); 2-oxoglutarate ferredoxin oxidoreductase subunit gamma: oorC (HMU04720).
Step 7: Succinyl-CoA <=> Succinate. Reaction R00405 or R00432 or R00727 or R10343. No gene is listed for this step.
Step 8: Succinate <=> Fumarate. Quinone + Succinate <=> Hydroquinone + Fumarate (R02164, EC 1.3.5.1). Catalysed by succinate dehydrogenase flavoprotein subunit: frdA (HMU13890); succinate dehydrogenase iron-sulfur subunit: frdB (HMU13900); succinate dehydrogenase subunit C: frdC (HMU13880).
Step 9: Fumarate <=> (S)-Malate. (S)-Malate <=> Fumarate + H2O (R01082, EC 4.2.1.2). Catalysed by fumarate hydratase subunit alpha: fumA (HMU01090); fumarate hydratase subunit beta: fumA' (HMU01080).
Step 10: (S)-Malate <=> Oxaloacetate. (S)-Malate + Quinone <=> Oxaloacetate + Hydroquinone (R00361, EC 1.1.5.4). Catalysed by malate dehydrogenase (quinone): HMU07210.

Reductive pentose phosphate cycle (Calvin cycle) (module M00165, partly present):
Step 1: CO2 + D-Ribulose 1,5-bisphosphate <=> 3-Phospho-D-glycerate. Reaction R00024. No gene is listed for this step.
Step 2: 3-Phospho-D-glycerate <=> 3-Phospho-D-glyceroyl phosphate. ATP + 3-Phospho-D-glycerate <=> ADP + 3-Phospho-D-glyceroyl phosphate (R01512, EC 2.7.2.3). Catalysed by phosphoglycerate kinase: pgk (HMU07360).
Step 3: 3-Phospho-D-glyceroyl phosphate <=> D-Glyceraldehyde 3-phosphate. D-Glyceraldehyde 3-phosphate + Orthophosphate + NAD+ <=> 3-Phospho-D-glyceroyl phosphate + NADH + H+ (R01061, EC 1.2.1.12). Catalysed by glyceraldehyde 3-phosphate dehydrogenase (phosphorylating): gapA (HMU07370), gap (HMU13650).
Step 4: D-Glyceraldehyde 3-phosphate <=> Glycerone phosphate (R01015, EC 5.3.1.1). Catalysed by triosephosphate isomerase (TIM): tpiA (HMU13360).
Step 5: D-Glyceraldehyde 3-phosphate + Glycerone phosphate <=> D-Fructose 1,6-bisphosphate. D-Fructose 1,6-bisphosphate <=> Glycerone phosphate + D-Glyceraldehyde 3-phosphate (R01068, EC 4.1.2.13). Catalysed by fructose-bisphosphate aldolase, class II: fba (HMU10110).
Step 6: D-Fructose 1,6-bisphosphate <=> D-Fructose 6-phosphate. D-Fructose 1,6-bisphosphate + H2O <=> D-Fructose 6-phosphate + Orthophosphate (R00762, EC 3.1.3.11). Catalysed by fructose-1,6-bisphosphatase I: fbp (HMU00290).
Step 7: D-Fructose 6-phosphate + D-Glyceraldehyde 3-phosphate <=> D-Erythrose 4-phosphate + D-Xylulose 5-phosphate. Reaction R01067 (tkt), as in step 1 of module M00007.
Step 8: D-Erythrose 4-phosphate + Glycerone phosphate <=> Sedoheptulose 1,7-bisphosphate. Sedoheptulose 1,7-bisphosphate <=> Glycerone phosphate + D-Erythrose 4-phosphate (R01829, EC 4.1.2.13). Catalysed by fructose-bisphosphate aldolase, class II: fba.
Step 9: From the product of step 7: D-Erythrose 4-phosphate + D-Fructose 6-phosphate <=> Sedoheptulose 7-phosphate + D-Glyceraldehyde 3-phosphate. Reaction R08575 (tal), as in step 2 of module M00007.
Step 10: From the product of step 8: Sedoheptulose 1,7-bisphosphate <=> Sedoheptulose 7-phosphate. Reaction R01845. No gene is listed for this step.
Step 11: Sedoheptulose 7-phosphate + D-Glyceraldehyde 3-phosphate <=> D-Ribose 5-phosphate + D-Xylulose 5-phosphate. Reaction R01641 (tkt), as in step 3 of module M00007.
Step 12: D-Ribose 5-phosphate <=> D-Ribulose 5-phosphate. Reaction R01056 (rpiB), as in step 5 of module M00007.
Step 13: From the product of step 11: D-Xylulose 5-phosphate <=> D-Ribulose 5-phosphate. Reaction R01529 (rep), as in step 4 of module M00007.
Step 14: D-Ribulose 5-phosphate <=> D-Ribulose 1,5-bisphosphate. Reaction R01523. No gene is listed for this step.

De novo purine biosynthesis, PRPP + glutamine => IMP (module M00048, partly present):
Step 1: 5-Phospho-alpha-D-ribose 1-diphosphate + L-Glutamine <=> 5-Phosphoribosylamine. 5-Phosphoribosylamine + Diphosphate + L-Glutamate <=> L-Glutamine + 5-Phospho-alpha-D-ribose 1-diphosphate + H2O (R01072, EC 2.4.2.14). Catalysed by amidophosphoribosyltransferase: purF (HMU09220).
Step 2: 5-Phosphoribosylamine <=> 5'-Phosphoribosylglycinamide. ATP + 5-Phosphoribosylamine + Glycine <=> ADP + Orthophosphate + 5'-Phosphoribosylglycinamide (R04144, EC 6.3.4.13). Catalysed by phosphoribosylamine---glycine ligase: purD (HMU07440).
Step 3: 5'-Phosphoribosylglycinamide <=> 5'-Phosphoribosyl-N-formylglycinamide. 10-Formyltetrahydrofolate + 5'-Phosphoribosylglycinamide <=> Tetrahydrofolate + 5'-Phosphoribosyl-N-formylglycinamide (R04325, EC 2.1.2.2). Catalysed by phosphoribosylglycinamide formyltransferase 1: purN (HMU07720).
Step 4: 5'-Phosphoribosyl-N-formylglycinamide <=> 2-(Formamido)-N1-(5'-phosphoribosyl)acetamidine. ATP + 5'-Phosphoribosyl-N-formylglycinamide + L-Glutamine + H2O <=> ADP + Orthophosphate + 2-(Formamido)-N1-(5'-phosphoribosyl)acetamidine + L-Glutamate (R04463, EC 6.3.5.3). Catalysed by phosphoribosylformylglycinamidine synthase subunit PurS: purL (HMU09390); phosphoribosylformylglycinamidine synthase subunit PurQ / glutaminase: purQ (HMU09400); phosphoribosylformylglycinamidine synthase subunit PurL: purL (HMU07980).
Step 5: 2-(Formamido)-N1-(5'-phosphoribosyl)acetamidine <=> Aminoimidazole ribotide. ATP + 2-(Formamido)-N1-(5'-phosphoribosyl)acetamidine <=> ADP + Orthophosphate + Aminoimidazole ribotide (R04208, EC 6.3.3.1). Catalysed by phosphoribosylformylglycinamidine cyclo-ligase: purM (HMU12590).
Step 6: Aminoimidazole ribotide <=> 5-Carboxyamino-1-(5-phospho-D-ribosyl)imidazole. Reaction R07404. No gene is listed for this step.
Step 7: 5-Carboxyamino-1-(5-phospho-D-ribosyl)imidazole <=> 1-(5-Phospho-D-ribosyl)-5-amino-4-imidazolecarboxylate (R07405, EC 5.4.99.18). Catalysed by 5-(carboxyamino)imidazole ribonucleotide mutase: purE (HMU00800).
Step 8: 1-(5-Phospho-D-ribosyl)-5-amino-4-imidazolecarboxylate <=> 1-(5'-Phosphoribosyl)-5-amino-4-(N-succinocarboxamide)-imidazole. ATP + 1-(5-Phospho-D-ribosyl)-5-amino-4-imidazolecarboxylate + L-Aspartate <=> ADP + Orthophosphate + 1-(5'-Phosphoribosyl)-5-amino-4-(N-succinocarboxamide)-imidazole (R04591, EC 6.3.2.6). Catalysed by phosphoribosylaminoimidazole-succinocarboxamide synthase: purC (HMU09380).
Step 9: 1-(5'-Phosphoribosyl)-5-amino-4-(N-succinocarboxamide)-imidazole <=> 1-(5'-Phosphoribosyl)-5-amino-4-imidazolecarboxamide. 1-(5'-Phosphoribosyl)-5-amino-4-(N-succinocarboxamide)-imidazole <=> Fumarate + 1-(5'-Phosphoribosyl)-5-amino-4-imidazolecarboxamide (R04559, EC 4.3.2.2). Catalysed by adenylosuccinate lyase: purB.
Step 10: 1-(5'-Phosphoribosyl)-5-amino-4-imidazolecarboxamide <=> 1-(5'-Phosphoribosyl)-5-formamido-4-imidazolecarboxamide. 10-Formyltetrahydrofolate + 1-(5'-Phosphoribosyl)-5-amino-4-imidazolecarboxamide <=> Tetrahydrofolate + 1-(5'-Phosphoribosyl)-5-formamido-4-imidazolecarboxamide (R04560, EC 2.1.2.3). Catalysed by phosphoribosylaminoimidazolecarboxamide formyltransferase / IMP cyclohydrolase: purH (HMU11830).
Step 11: 1-(5'-Phosphoribosyl)-5-formamido-4-imidazolecarboxamide <=> IMP. IMP + H2O <=> 1-(5'-Phosphoribosyl)-5-formamido-4-imidazolecarboxamide (R01127, EC 3.5.4.10). Catalysed by phosphoribosylaminoimidazolecarboxamide formyltransferase / IMP cyclohydrolase: purH.

Pentose phosphate pathway (Pentose phosphate cycle) (module M00004, partly present):
Step 1: beta-D-Glucose 6-phosphate <=> D-Glucono-1,5-lactone 6-phosphate. Reaction R02736 (zwf), as in step 1 of module M00008. Alternatively: beta-D-Glucose 6-phosphate + NAD+ <=> D-Glucono-1,5-lactone 6-phosphate + NADH + H+ (R10907, EC 1.1.1.363). Catalysed by glucose-6-phosphate 1-dehydrogenase: zwf.
Step 2: D-Glucono-1,5-lactone 6-phosphate <=> 6-Phospho-D-gluconate. Reaction R02035 (pgl), as in step 2 of module M00008.
Step 3: 6-Phospho-D-gluconate <=> D-Ribulose 5-phosphate. Reaction R01528 or R10221. No gene is listed for this step.
Step 4: D-Ribulose 5-phosphate <=> D-Xylulose 5-phosphate. Reaction R01529 (rep), as in step 4 of module M00007.
Step 5: From the product of step 3: D-Ribulose 5-phosphate <=> D-Ribose 5-phosphate. Reaction R01056 (rpiB), as in step 5 of module M00007.
Step 6: D-Ribose 5-phosphate + D-Xylulose 5-phosphate <=> Sedoheptulose 7-phosphate + D-Glyceraldehyde 3-phosphate. Reaction R01641 (tkt), as in step 3 of module M00007.
Step 7: Sedoheptulose 7-phosphate + D-Glyceraldehyde 3-phosphate <=> D-Erythrose 4-phosphate + D-Fructose 6-phosphate. Reaction R08575 (tal), as in step 2 of module M00007.
Step 8: D-Erythrose 4-phosphate + D-Xylulose 5-phosphate <=> D-Fructose 6-phosphate + D-Glyceraldehyde 3-phosphate. Reaction R01067 (tkt), as in step 1 of module M00007.
Step 9: D-Fructose 6-phosphate <=> alpha-D-Glucose 6-phosphate. alpha-D-Glucose 6-phosphate <=> D-Fructose 6-phosphate (R13199, EC 5.3.1.9). Catalysed by glucose-6-phosphate isomerase: pgi1 (HMU04990).
Step 10: alpha-D-Glucose 6-phosphate <=> beta-D-Glucose 6-phosphate (R02739, EC 5.3.1.9). Catalysed by glucose-6-phosphate isomerase: pgi1.

Reductive citrate cycle (Arnon-Buchanan cycle) (module M00173, partly present):
Step 1: Acetyl-CoA <=> Pyruvate. 2 Reduced ferredoxin + Acetyl-CoA + CO2 + 2 H+ <=> 2 Oxidized ferredoxin + Pyruvate + CoA (R01196, EC 1.2.7.1, 1.2.7.11). Catalysed by pyruvate ferredoxin oxidoreductase alpha subunit: HMU05420; pyruvate ferredoxin oxidoreductase beta subunit: HMU05430; pyruvate ferredoxin oxidoreductase delta subunit: HMU05410; pyruvate ferredoxin oxidoreductase gamma subunit: HMU05400; 2-oxoglutarate/2-oxoacid ferredoxin oxidoreductase subunit alpha: oorA; 2-oxoglutarate/2-oxoacid ferredoxin oxidoreductase subunit beta: oorB. Alternatively: Pyruvate + CoA + Oxidized flavodoxin <=> Acetyl-CoA + CO2 + Reduced flavodoxin (R10866, EC 1.2.8.1). Catalysed by pyruvate synthase (flavodoxin) subunit B: HMU05430; pyruvate synthase (flavodoxin) subunit C: HMU05400; pyruvate synthase (flavodoxin) subunit D: HMU05410.
Step 2: Pyruvate <=> Phosphoenolpyruvate. ATP + Pyruvate + H2O <=> AMP + Phosphoenolpyruvate + Orthophosphate (R00199, EC 2.7.9.2). Catalysed by pyruvate, water dikinase: ppsA (HMU07970).
Step 3: Phosphoenolpyruvate <=> Oxaloacetate. Orthophosphate + Oxaloacetate <=> H2O + Phosphoenolpyruvate + CO2 (R00345, EC 4.1.1.31). Catalysed by phosphoenolpyruvate carboxylase: ppc (HMU13380).
Step 4: Oxaloacetate <=> (S)-Malate. Reaction R00342. No gene is listed for this step.
Step 5: (S)-Malate <=> Fumarate. Reaction R01082 (fumA, fumA'), as in step 9 of module M00009.
Step 6: Fumarate <=> Succinate. Reaction R02164 (frdA, frdB, frdC), as in step 8 of module M00009.
Step 7: Succinate <=> Succinyl-CoA. Reaction R00405. No gene is listed for this step.
Step 8: Succinyl-CoA <=> 2-Oxoglutarate. Reaction R01197 (oorA, oorB, oorD, oorC), as in the alternative to steps 4-5 of module M00009.
Step 9: 2-Oxoglutarate <=> Isocitrate. Reaction R00267 (icd), as in step 3 of module M00010.
Step 10: Isocitrate <=> cis-Aconitate. Reaction R01900 (acnB), as in step 2 of module M00010.
Step 11: cis-Aconitate <=> Citrate. Reaction R01325 (acnB), as in step 2 of module M00010.
Step 12: Citrate <=> (3S)-Citryl-CoA. Reaction R01322. No gene is listed for this step.
Step 13: (3S)-Citryl-CoA <=> Oxaloacetate + Acetyl-CoA. Reaction R00354. No gene is listed for this step.

Tetrahydrofolate biosynthesis, GTP => THF (module M00126, partly present):
Step 1: GTP <=> Formamidopyrimidine nucleoside triphosphate. Reaction R00428 (folE, HMU13460), as in step 1 of module M00988.
Step 2: Formamidopyrimidine nucleoside triphosphate <=> 2,5-Diaminopyrimidine nucleoside triphosphate. Reaction R05046 (folE, HMU13460), as in step 2 of module M00988.
Step 3: 2,5-Diaminopyrimidine nucleoside triphosphate <=> 2,5-Diamino-6-(5'-triphosphoryl-3',4'-trihydroxy-2'-oxopentyl)-amino-4-oxopyrimidine. Reaction R05048 (folE, HMU13460), as in step 3 of module M00988.
Step 4: 2,5-Diamino-6-(5'-triphosphoryl-3',4'-trihydroxy-2'-oxopentyl)-amino-4-oxopyrimidine <=> 7,8-Dihydroneopterin 3'-triphosphate. Reaction R04639 (folE, HMU13460), as in step 4 of module M00988.
Step 5: 7,8-Dihydroneopterin 3'-triphosphate <=> Dihydroneopterin phosphate. Reaction R04638. No gene is listed for this step.
Step 6: Dihydroneopterin phosphate <=> 7,8-Dihydroneopterin. Reaction R04621. No gene is listed for this step.
Step 7: 7,8-Dihydroneopterin <=> 6-(Hydroxymethyl)-7,8-dihydropterin. 7,8-Dihydroneopterin <=> Glycolaldehyde + 6-(Hydroxymethyl)-7,8-dihydropterin (R03504, EC 4.1.2.25). Catalysed by 7,8-dihydroneopterin aldolase/epimerase/oxygenase: HMU00710.
Step 8: 6-(Hydroxymethyl)-7,8-dihydropterin <=> 6-Hydroxymethyl-7,8-dihydropterin diphosphate. ATP + 6-(Hydroxymethyl)-7,8-dihydropterin <=> AMP + 6-Hydroxymethyl-7,8-dihydropterin diphosphate (R03503, EC 2.7.6.3). Catalysed by 2-amino-4-hydroxy-6-hydroxymethyldihydropteridine diphosphokinase: HMU12820.
Step 9: From the product of step 7: 6-(Hydroxymethyl)-7,8-dihydropterin <=> Dihydropteroate. 6-(Hydroxymethyl)-7,8-dihydropterin + 4-Aminobenzoate <=> Dihydropteroate + H2O (R03066, EC 2.5.1.15). Catalysed by dihydropteroate synthase: folP (HMU01480).
Step 10: From the product of step 8: 6-Hydroxymethyl-7,8-dihydropterin diphosphate <=> Dihydropteroate. 6-Hydroxymethyl-7,8-dihydropterin diphosphate + 4-Aminobenzoate <=> Diphosphate + Dihydropteroate (R03067, EC 2.5.1.15). Catalysed by dihydropteroate synthase: folP.
Step 11: Dihydropteroate <=> Dihydrofolate. ATP + Dihydropteroate + L-Glutamate <=> ADP + Orthophosphate + Dihydrofolate (R02237, EC 6.3.2.12, 6.3.2.17). Catalysed by dihydrofolate synthase / folylpolyglutamate synthase: folC (HMU10020).
Step 12: Dihydrofolate <=> Tetrahydrofolate. Reaction R00936 or R00939. No gene is listed for this step.

KDO2-lipid A biosynthesis, Raetz pathway, LpxL-LpxM type (module M00060, partly present):
Step 1: UDP-N-acetyl-alpha-D-glucosamine <=> UDP-3-O-(3-hydroxytetradecanoyl)-N-acetylglucosamine. (3R)-3-Hydroxytetradecanoyl-[acyl-carrier protein] + UDP-N-acetyl-alpha-D-glucosamine <=> Acyl-carrier protein + UDP-3-O-(3-hydroxytetradecanoyl)-N-acetylglucosamine (R04567, EC 2.3.1.129). Catalysed by UDP-N-acetylglucosamine acyltransferase: lpxA (HMU00450).
Step 2: UDP-3-O-(3-hydroxytetradecanoyl)-N-acetylglucosamine <=> UDP-3-O-(3-hydroxytetradecanoyl)-D-glucosamine. UDP-3-O-(3-hydroxytetradecanoyl)-N-acetylglucosamine + H2O <=> UDP-3-O-(3-hydroxytetradecanoyl)-D-glucosamine + Acetate (R04587, EC 3.5.1.108). Catalysed by UDP-3-O-[3-hydroxymyristoyl] N-acetylglucosamine deacetylase: lpxC (HMU01730).
Step 3: UDP-3-O-(3-hydroxytetradecanoyl)-D-glucosamine <=> UDP-2,3-bis(3-hydroxytetradecanoyl)glucosamine. UDP-3-O-(3-hydroxytetradecanoyl)-D-glucosamine + (3R)-3-Hydroxytetradecanoyl-[acyl-carrier protein] <=> UDP-2,3-bis(3-hydroxytetradecanoyl)glucosamine + Acyl-carrier protein (R04550, EC 2.3.1.191). Catalysed by UDP-3-O-[3-hydroxymyristoyl] glucosamine N-acyltransferase: lpxD (HMU13370).
Step 4: UDP-2,3-bis(3-hydroxytetradecanoyl)glucosamine <=> Lipid X. UDP-2,3-bis(3-hydroxytetradecanoyl)glucosamine + H2O <=> UMP + Lipid X (R04549, EC 3.6.1.54). Catalysed by UDP-2,3-diacylglucosamine hydrolase: HMU03780.
Step 5: UDP-2,3-bis(3-hydroxytetradecanoyl)glucosamine + Lipid X <=> Lipid A disaccharide. UDP-2,3-bis(3-hydroxytetradecanoyl)glucosamine + Lipid X <=> UDP + Lipid A disaccharide (R04606, EC 2.4.1.182). Catalysed by lipid-A-disaccharide synthase: lpxB (HMU09050).
Step 6: Lipid A disaccharide <=> 2,3,2'3'-Tetrakis(3-hydroxytetradecanoyl)-D-glucosaminyl-1,6-beta-D-glucosamine 1,4'-bisphosphate. ATP + Lipid A disaccharide <=> ADP + 2,3,2'3'-Tetrakis(3-hydroxytetradecanoyl)-D-glucosaminyl-1,6-beta-D-glucosamine 1,4'-bisphosphate (R04657, EC 2.7.1.130). Catalysed by tetraacyldisaccharide 4'-kinase: lpxK (HMU05820).
Step 7: 2,3,2'3'-Tetrakis(3-hydroxytetradecanoyl)-D-glucosaminyl-1,6-beta-D-glucosamine 1,4'-bisphosphate <=> 3-Deoxy-D-manno-octulosonyl-lipid IV(A). 2,3,2'3'-Tetrakis(3-hydroxytetradecanoyl)-D-glucosaminyl-1,6-beta-D-glucosamine 1,4'-bisphosphate + CMP-3-deoxy-D-manno-octulosonate <=> 3-Deoxy-D-manno-octulosonyl-lipid IV(A) + CMP (R04658, EC 2.4.99.12). Catalysed by 3-deoxy-D-manno-octulosonic-acid transferase: kdtA (HMU13440).
Step 8: 3-Deoxy-D-manno-octulosonyl-lipid IV(A) <=> KDO2-lipid IVA. 3-Deoxy-D-manno-octulosonyl-lipid IV(A) + CMP-3-deoxy-D-manno-octulosonate <=> KDO2-lipid IVA + CMP (R05074, EC 2.4.99.13). Catalysed by 3-deoxy-D-manno-octulosonic-acid transferase: kdtA.
Step 9: KDO2-lipid IVA <=> Lauroyl-KDO2-lipid IV(A). Dodecanoyl-[acyl-carrier protein] + KDO2-lipid IVA <=> Lauroyl-KDO2-lipid IV(A) + Acyl-carrier protein (R05146, EC 2.3.1.241). Catalysed by Kdo2-lipid IVA lauroyltransferase/acyltransferase: HMU02550.
Step 10: Lauroyl-KDO2-lipid IV(A) <=> KDO2-lipid A. Reaction R05075. No gene is listed for this step.

Riboflavin biosynthesis, plants and bacteria, GTP => riboflavin/FMN/FAD (module M00125, partly present):
Step 1: GTP <=> 2,5-Diamino-6-(5-phospho-D-ribosylamino)pyrimidin-4(3H)-one. GTP + 4 H2O <=> Formate + 2,5-Diamino-6-(5-phospho-D-ribosylamino)pyrimidin-4(3H)-one + 2 Orthophosphate (R00425, EC 3.5.4.25). Catalysed by GTP cyclohydrolase II: ribA (HMU06770); 3,4-dihydroxy 2-butanone 4-phosphate synthase / GTP cyclohydrolase II: ribA (HMU12040).
Step 2: 2,5-Diamino-6-(5-phospho-D-ribosylamino)pyrimidin-4(3H)-one <=> 5-Amino-6-(5'-phosphoribosylamino)uracil. 2,5-Diamino-6-(5-phospho-D-ribosylamino)pyrimidin-4(3H)-one + H2O <=> 5-Amino-6-(5'-phosphoribosylamino)uracil + Ammonia (R03459, EC 3.5.4.26). Catalysed by diaminohydroxyphosphoribosylaminopyrimidine deaminase / 5-amino-6-(5-phosphoribosylamino)uracil reductase: ribD (HMU06270).
Step 3: 5-Amino-6-(5'-phosphoribosylamino)uracil <=> 5-Amino-6-(5'-phospho-D-ribitylamino)uracil. 5-Amino-6-(5'-phospho-D-ribitylamino)uracil + NADP+ <=> 5-Amino-6-(5'-phosphoribosylamino)uracil + NADPH + H+ (R03458, EC 1.1.1.193). Catalysed by diaminohydroxyphosphoribosylaminopyrimidine deaminase / 5-amino-6-(5-phosphoribosylamino)uracil reductase: ribD.
Step 4: 5-Amino-6-(5'-phospho-D-ribitylamino)uracil <=> 5-Amino-6-(1-D-ribitylamino)uracil. Reaction R07280. No gene is listed for this step.
Step 5: New starting compound: D-Ribulose 5-phosphate <=> L-3,4-Dihydroxybutan-2-one 4-phosphate. D-Ribulose 5-phosphate <=> L-3,4-Dihydroxybutan-2-one 4-phosphate + Formate (R07281, EC 4.1.99.12). Catalysed by 3,4-dihydroxy 2-butanone 4-phosphate synthase / GTP cyclohydrolase II: ribA.
Step 6: 5-Amino-6-(1-D-ribitylamino)uracil + L-3,4-Dihydroxybutan-2-one 4-phosphate <=> 6,7-Dimethyl-8-(D-ribityl)lumazine. 5-Amino-6-(1-D-ribitylamino)uracil + L-3,4-Dihydroxybutan-2-one 4-phosphate <=> 6,7-Dimethyl-8-(D-ribityl)lumazine + 2 H2O + Orthophosphate (R04457, EC 2.5.1.78). Catalysed by 6,7-dimethyl-8-ribityllumazine synthase: ribH (HMU01630).
Step 7: 6,7-Dimethyl-8-(D-ribityl)lumazine <=> Riboflavin. 2 6,7-Dimethyl-8-(D-ribityl)lumazine <=> Riboflavin + 5-Amino-6-(1-D-ribitylamino)uracil (R00066, EC 2.5.1.9). Catalysed by riboflavin synthase: ribA (HMU11580).
Step 8: Riboflavin <=> FMN. ATP + Riboflavin <=> ADP + FMN (R00549, EC 2.7.1.26). Catalysed by riboflavin kinase / FMN adenylyltransferase: ribF (HMU05690).
Step 9: FMN <=> FAD. ATP + FMN <=> Diphosphate + FAD (R00161, EC 2.7.7.2). Catalysed by riboflavin kinase / FMN adenylyltransferase: ribF.

Glycolysis (Embden-Meyerhof pathway), glucose => pyruvate (module M00001, partly present):
Step 1: alpha-D-Glucose <=> alpha-D-Glucose 6-phosphate. Reaction R01786 (glk), as in step 1 of module M00549.
Step 2: alpha-D-Glucose 6-phosphate <=> D-Fructose 6-phosphate. Reaction R13199 (pgi1), as in step 9 of module M00004.
Step 3: D-Fructose 6-phosphate <=> D-Fructose 1,6-bisphosphate. Reaction R00756 or R05805. No gene is listed for this step.
Step 4: D-Fructose 1,6-bisphosphate <=> Glycerone phosphate + D-Glyceraldehyde 3-phosphate. Reaction R01068 (fba), as in step 5 of module M00165.
Step 5: Glycerone phosphate <=> D-Glyceraldehyde 3-phosphate. Reaction R01015 (tpiA), as in step 4 of module M00165.
Step 6: D-Glyceraldehyde 3-phosphate <=> 3-Phospho-D-glyceroyl phosphate. Reaction R01061 (gapA, gap), as in step 3 of module M00165.
Step 7: 3-Phospho-D-glyceroyl phosphate <=> 3-Phospho-D-glycerate. Reaction R01512 (pgk), as in step 2 of module M00165.
Step 8: 3-Phospho-D-glycerate <=> 2-Phospho-D-glycerate. 2-Phospho-D-glycerate <=> 3-Phospho-D-glycerate (R01518, EC 5.4.2.12). Catalysed by 2,3-bisphosphoglycerate-independent phosphoglycerate mutase: pgm (HMU07600).
Step 9: 2-Phospho-D-glycerate <=> Phosphoenolpyruvate. 2-Phospho-D-glycerate <=> Phosphoenolpyruvate + H2O (R00658, EC 4.2.1.11). Catalysed by enolase 1/2/3: eno (HMU01860).
Step 10: Phosphoenolpyruvate <=> Pyruvate. Reaction R00200. No gene is listed for this step.

C5 isoprenoid biosynthesis, non-mevalonate pathway (module M00096, partly present):
Step 1: D-Glyceraldehyde 3-phosphate + Pyruvate <=> 1-Deoxy-D-xylulose 5-phosphate. Pyruvate + D-Glyceraldehyde 3-phosphate <=> 1-Deoxy-D-xylulose 5-phosphate + CO2 (R05636, EC 2.2.1.7). Catalysed by 1-deoxy-D-xylulose-5-phosphate synthase: dxs (HMU11840).
Step 2: 1-Deoxy-D-xylulose 5-phosphate <=> 2-C-Methyl-D-erythritol 4-phosphate. 2-C-Methyl-D-erythritol 4-phosphate + NADP+ <=> 1-Deoxy-D-xylulose 5-phosphate + NADPH + H+ (R05688, EC 1.1.1.267). Catalysed by 1-deoxy-D-xylulose-5-phosphate reductoisomerase: dxr (HMU07920).
Step 3: 2-C-Methyl-D-erythritol 4-phosphate <=> 4-(Cytidine 5'-diphospho)-2-C-methyl-D-erythritol. 2-C-Methyl-D-erythritol 4-phosphate + CTP <=> 4-(Cytidine 5'-diphospho)-2-C-methyl-D-erythritol + Diphosphate (R05633, EC 2.7.7.60). Catalysed by 2-C-methyl-D-erythritol 4-phosphate cytidylyltransferase / 2-C-methyl-D-erythritol 2,4-cyclodiphosphate synthase: ispDF (HMU13520).
Step 4: 4-(Cytidine 5'-diphospho)-2-C-methyl-D-erythritol <=> 2-Phospho-4-(cytidine 5'-diphospho)-2-C-methyl-D-erythritol. 4-(Cytidine 5'-diphospho)-2-C-methyl-D-erythritol + ATP <=> 2-Phospho-4-(cytidine 5'-diphospho)-2-C-methyl-D-erythritol + ADP (R05634, EC 2.7.1.148). Catalysed by 4-diphosphocytidyl-2-C-methyl-D-erythritol kinase: ispE (HMU09530).
Step 5: 2-Phospho-4-(cytidine 5'-diphospho)-2-C-methyl-D-erythritol <=> 2-C-Methyl-D-erythritol 2,4-cyclodiphosphate. 2-Phospho-4-(cytidine 5'-diphospho)-2-C-methyl-D-erythritol <=> 2-C-Methyl-D-erythritol 2,4-cyclodiphosphate + CMP (R05637, EC 4.6.1.12). Catalysed by 2-C-methyl-D-erythritol 4-phosphate cytidylyltransferase / 2-C-methyl-D-erythritol 2,4-cyclodiphosphate synthase: ispDF.
